# Viral life cycle - HIV-1 - Shewanella sp. ANA-3
KEGG pathway shn03250
Organism: Shewanella sp. ANA-3 (Prokaryotes > Bacteria > other Gammaproteobacteria > Shewanella)
Projected from a reference pathway through KEGG orthologs, so not all of it need apply to this organism.
Class: Genetic Information Processing > Information processing in viruses

[Genes]
- Shewana3_0785: peptidyl-prolyl cis-trans isomerase, cyclophilin type [K03767; EC 5.2.1.8]
- Shewana3_2936: peptidyl-prolyl cis-trans isomerase, cyclophilin type [K03767; EC 5.2.1.8]
